AGORA2 Enterococcus faecalis Com 6: Glutathione metabolism
Organism: Enterococcus faecalis Com 6
4 reactions and 4 genes.

1. Alanyl Aminopeptidase (Cys-Gly) (AMPTASECG), EC 3.4.11.1, 3.4.11.2, 3.4.11.23, 3.4.13.-, 3.4.13.18
   L-cysteinylglycine + H2O => L-cysteine + Glycine  (cytosol)
   Genes: UE7_RS12095 or UE7_RS07065

2. Gamma-Glutamylcysteine Synthetase (GLUCYS), EC 6.3.2.2
   ATP + L-cysteine + L-glutamate => ADP + gamma-L-Glutamyl-L-cysteine + H+ + phosphate  (cytosol)
   Genes: UE7_RS15825

3. Glutathione Synthetase (GTHS), EC 6.3.2.3
   ATP + gamma-L-Glutamyl-L-cysteine + Glycine => ADP + Reduced glutathione + H+ + phosphate  (cytosol)
   Genes: UE7_RS15825

4. glutathione disulfide reductase (GTHRD), EC 1.8.1.7
   2 Reduced glutathione + NADP+ <=> Oxidized glutathione + H+ + NADPH  (cytosol)
   Genes: UE7_RS16585

Genes: UE7_RS12095, UE7_RS07065, UE7_RS15825, UE7_RS16585